EMBL GEMs Bacteroides fluxus YIT 12057: TCA cycle
Organism: Bacteroides fluxus YIT 12057
5 reactions and 6 genes.
The model file names no subsystems; reactions are grouped by the subsystem or pathway that their identifiers have in BiGG, VMH, KEGG or MetaCyc, so a group may be only a fragment of its pathway.

- Fumarate + Menaquinol 6 -> Succinate + Menaquinone 6 in the cytosol. FRD5 (EC 1.3.99.1), no gene assigned.
- 2-Oxoglutarate + CoA + H+ + Oxidized ferredoxin -> CO2 + Succinyl-CoA + Reduced ferredoxin in the cytosol. 2-oxoglutarate synthase (rev) (EC 1.2.7.3), no gene assigned.
- ATP + Bicarbonate + Pyruvate -> ADP + H+ + Oxaloacetate + Phosphate in the cytosol. Pyruvate carboxylase (EC 6.4.1.1), encoded by HMPREF9446_RS00060 or accC or HMPREF9446_RS10480 or (HMPREF9446_RS00735 and accC).
- NAD+ + Dihydrolipoamide -> H+ + NADH + Lipoamide in the cytosol. Pyruvate dehydrogenase (dihydrolipoamide dehydrogenase) reversible (EC 1.8.1.4), encoded by HMPREF9446_RS05445 or lpdA.
- 2-Oxoglutarate + H+ + Lipoamide <-> CO2 + S Succinyldihydrolipoamide in the cytosol. Oxoglutarate dehydrogenase (lipoamide) (EC 1.2.4.2), no gene assigned.